AGORA 1.03 Brevibacillus agri 5-2: ROS detoxification
Organism: Brevibacillus agri 5-2
3 reactions and 10 genes.

- 2 H+ + 2 superoxide -> Hydrogen peroxide + O2 in the cytosol. Superoxide Dismutase (EC 1.15.1.1), encoded by (g.240096.CDS.3178 or g.240096.CDS.2235) or g.240096.CDS.3479 or g.240096.CDS.2511.
- Hydrogen peroxide + Reduced thioredoxin -> 2 H2O + Oxidized thioredoxin in the cytosol. hydrogen peroxide reductase (thioredoxin) (EC 1.11.1.15, 1.11.1.16), encoded by g.240096.CDS.4822 or g.240096.CDS.952 or g.240096.CDS.1047 or g.240096.CDS.2719 or g.240096.CDS.1819.
- 2 Hydrogen peroxide -> 2 H2O + O2 in the cytosol. Hydrogen-Peroxide:Hydrogen-Peroxide Oxidoreductase Ec:1.11.1.6, encoded by g.240096.CDS.4611 or g.240096.CDS.4611.

Genes: g.240096.CDS.3178, g.240096.CDS.2235, g.240096.CDS.3479, g.240096.CDS.2511, g.240096.CDS.4822, g.240096.CDS.952, g.240096.CDS.1047, g.240096.CDS.2719, g.240096.CDS.1819, g.240096.CDS.4611